Cardiolipin Biosynthesis CL(12:0/18:1(9Z)/20:1(11Z)/22:0) (SMP0007169, PW008027)

Organism: Saccharomyces cerevisiae
Category: Metabolic

Summary:
The biosynthesis of cardiolipin (CL) begins in the endoplasmic reticulum. Glycerone phosphate interacts with an NADPH resulting in the release of NADP and glycerol 3-phosphate. Glycerol 3-phosphate reacts with glycerol-3-phosphate O-acyltransferase resulting in the release of 1-acyl-sn-glycerol 3-phosphate (lysophosphatidic acid or LysoPA). The resulting compound reacts with an acyl-CoA via lysophosphatidate acyltransferase, resulting in the release of a phosphatidic acid (PA or 1,2-diacyl-sn-glycerol 3-phosphate). Phosphatidic acid is transported to the mitochondrial outer membrane. Once in, it gets transported into the mitochondrial inner membrane. The phosphatidic acid reacts with cytidine triphosphate through a phosphatidate cytidyltransferase resulting in the release of a CDP-diacylglycerol (CDP-DG). The resulting compound reacts with a glycerol 3-phosphate through a CDP-diacylglycerol-glycerol-3-phosphate 3-phosphatidyltransferase resulting in the release of cytidine monophosphate and phosphatidylglycerophosphate (PGP). PGP reacts with phosphatidylglycerophosphatase GEP4 resulting in the release of phosphatidylglycerol (PG). PG reacts with a CDP-DG through a cardiolipin synthase resulting in the release of CL and cytidine monophosphate. Cardiolipin remodelling begins with the removal of an acyl chain to form 1-monolysocardiolipin (1-MLCL) via the lipase Cld1p. This is followed by the enzyme Taz1p transferring an acyl chain from a phospholipid (e.g. phosphatidylcholine) to reform cardiolipin.

Reactions:
1. Hydrogen Ion + Glycerone phosphate + NADPH => NADP + Glycerol 3-phosphate
2. (2E)-Hexadecenoyl-CoA + Glycerol 3-phosphate => Coenzyme A + 1-palmitoylglycerol 3-phosphate; catalyst: Glycerol-3-phosphate O-acyltransferase (GPT2, SCT1)
3. Palmityl-CoA + 1-palmitoylglycerol 3-phosphate => Coenzyme A + PA(12:0/18:1(9Z)); catalyst: oleoyl-CoA: lysophosphatidate acyltransferase (LOA1, ALE1, TGL4, SLC1, TGL5)
4. Transport: PA(12:0/18:1(9Z)) [Endoplasmic Reticulum] => PA(12:0/18:1(9Z)) [Mitochondrial Outer Membrane]; transporter: ERMES COMPLEX (MMM1, MDM12, MDM10, MDM34)
5. Transport: PA(12:0/18:1(9Z)) [Mitochondrial Outer Membrane] => PA(12:0/18:1(9Z)) [Inner Membrane]; transporter: Ups1/Mdm35p heterodimer (UPS1, MDM35)
6. PA(12:0/18:1(9Z)) + Cytidine triphosphate + Hydrogen Ion => CDP-DG(12:0/18:1(9Z)) + Pyrophosphate; catalyst: Phosphatidate cytidylyltransferase (CDS1, TAM41); EC 2.7.7.41
7. CDP-DG(12:0/18:1(9Z)) + Glycerol 3-phosphate => Cytidine monophosphate + Hydrogen Ion + PGP(12:0/18:1(9Z)); catalyst: CDP-diacylglycerol--glycerol-3-phosphate 3-phosphatidyltransferase (PGS1); EC 2.7.8.5
8. Water + PGP(12:0/18:1(9Z)) => Phosphate + PG(12:0/18:1(9Z)); catalyst: Phosphatidylglycerophosphatase GEP4, mitochondrial (GEP4); EC 3.1.3.27
9. CDP-DG(20:1(11Z)/22:0) + PG(12:0/18:1(9Z)) => Cytidine monophosphate + Hydrogen Ion + CL(12:0/18:1(9Z)/20:1(11Z)/22:0); catalyst: Cardiolipin synthase (CMP-forming) (CRD1); EC 2.7.8.41
10. CL(12:0/18:1(9Z)/20:1(11Z)/22:0) => CL(12:0/18:1(9Z)/20:1(11Z)/22:0) (the change is not specified)
11. CL(12:0/18:1(9Z)/20:1(11Z)/22:0) => 1-MLCL(0:0/16:0/16:0/16:0); catalyst: lipase Cldp1 (CENPK1137D_3078)
12. 1-MLCL(0:0/16:0/16:0/16:0) => 2-MLCL(16:0/16:0/16:0/0:0)
13. 2-MLCL(16:0/16:0/16:0/0:0) => 2-MLCL(16:0/16:0/16:0/0:0) (the change is not specified)
14. 2-MLCL(16:0/16:0/16:0/0:0) => CL(12:0/18:1(9Z)/20:1(11Z)/22:0); catalyst: transacylase Taz1p (CENPK1137D_1833)

Proteins:
Glycerol-3-phosphate O-acyltransferase 2 (GPT2, P36148); Glycerol-3-phosphate O-acyltransferase 1 (SCT1, P32784); acyl-CoA:lyso-phospholipid acyltransferase (ALE1, Q08548); Probable 1-acyl-sn-glycerol-3-phosphate acyltransferase (SLC1, P33333); Lipase 4 (TGL4, P36165); Lysophosphatidic acid:oleoyl-CoA acyltransferase 1 (LOA1, Q06508); Lipase 5 (TGL5, Q12043); CDP-diacylglycerol--glycerol-3-phosphate 3-phosphatidyltransferase (PGS1, P25578); Phosphatidate cytidylyltransferase, mitochondrial (TAM41, P53230); Phosphatidylglycerophosphatase GEP4, mitochondrial (GEP4, P38812); Protein UPS1, mitochondrial (UPS1, Q05776); Mitochondrial distribution and morphology protein 34 (MDM34, P53083); Phosphatidate cytidylyltransferase (CDS1, P38221); Mitochondrial distribution and morphology protein 35 (MDM35, O60200); Maintenance of mitochondrial morphology protein 1 (MMM1, P41800); Mitochondrial distribution and morphology protein 10 (MDM10, P18409); Mitochondrial distribution and morphology protein 12 (MDM12, Q92328); Cardiolipin synthase (CMP-forming) (CRD1, Q07560); lipase Cldp1 (CENPK1137D_3078, N1P9W4); transacylase Taz1p (CENPK1137D_1833, N1NWI7)

Metabolites:
(2E)-Hexadecenoyl-CoA; 1-MLCL(0:0/16:0/16:0/16:0); 1-palmitoylglycerol 3-phosphate; 2-MLCL(16:0/16:0/16:0/0:0); CDP-DG(12:0/18:1(9Z)); CDP-DG(20:1(11Z)/22:0); CL(12:0/18:1(9Z)/20:1(11Z)/22:0); Coenzyme A; Cytidine monophosphate; Cytidine triphosphate; Glycerol 3-phosphate; Glycerone phosphate; Hydrogen Ion; NADP; NADPH; PA(12:0/18:1(9Z)); PG(12:0/18:1(9Z)); PGP(12:0/18:1(9Z)); Palmityl-CoA; Phosphate; Pyrophosphate; Water